One subsystem of AGORA2 Helicobacter pylori HP250AFii, a genome-scale metabolic model of Helicobacter pylori HP250AFii, version 2.01: 5 reactions and 8 genes.
Reactions are grouped by the subsystem they have in other AGORA2 strains.

reaction | equation | compartment | EC | gene rule | PMID
Arginase | L-arginine + H2O → Ornithine + Urea | cytoplasm | 3.5.3.1 | WP_025448449.1 or HMPREF1438_RS07580 | -
Glycine Amidinotransferase, Cytosolic | L-arginine + Glycine ⇌ guanidinoacetic acid + Ornithine | cytoplasm | 2.1.4.1 | WP_001950121.1 or HMPREF1438_RS05545 | -
Ornithine Decarboxylase | H+ + Ornithine → CO2 + Putrescine | cytoplasm | 4.1.1.17 | WP_001949923.1 or HMPREF1438_RS00390 | -
Spermidine Synthase | S-Adenosylmethioninamine + Putrescine → 5-Methylthioadenosine + H+ + Spermidine | cytoplasm | 2.5.1.16 | WP_025448404.1 or HMPREF1438_RS04140 | -
L-Glutamate 5-Semialdehyde Dehydratase (Spontaneous) | L-Glutamate 5-semialdehyde → 1-Pyrroline-5-carboxylate + H2O + H+ | cytoplasm | - | - | -

Genes: WP_025448449.1, HMPREF1438_RS07580, WP_001950121.1, HMPREF1438_RS05545, WP_001949923.1, HMPREF1438_RS00390, WP_025448404.1, HMPREF1438_RS04140

Subsystem: Urea cycle